Cardiolipin Biosynthesis CL(i-13:0/15:0/18:0/a-21:0) (SMP0680141)

Organism: Rattus norvegicus
Category: Metabolite Pathway / Metabolic
Propagated by homology from SMP0232697

Summary
Cardiolipin (CL) is an important component of the inner mitochondrial membrane where it constitutes about 20% of the total lipid composition. It is essential for the optimal function of numerous enzymes that are involved in mitochondrial energy metabolism (Wikipedia). Cardiolipin biosynthesis occurs mainly in the mitochondria, but there also exists an alternative synthesis route for CDP-diacylglycerol that takes place in the endoplasmic reticulum. This second route may supplement this pathway. All membrane-localized enzymes are coloured dark green in the image. First, dihydroxyacetone phosphate (or glycerone phosphate) from glycolysis is used by the cytosolic enzyme glycerol-3-phosphate dehydrogenase [NAD(+)] to synthesize sn-glycerol 3-phosphate. Second, the mitochondrial outer membrane enzyme glycerol-3-phosphate acyltransferase esterifies an acyl-group to the sn-1 position of sn-glycerol 3-phosphate to form 1-acyl-sn-glycerol 3-phosphate (lysophosphatidic acid or LPA). Third, the enzyme 1-acyl-sn-glycerol-3-phosphate acyltransferase converts LPA into phosphatidic acid (PA or 1,2-diacyl-sn-glycerol 3-phosphate) by esterifying an acyl-group to the sn-2 position of the glycerol backbone. PA is then transferred to the inner mitochondrial membrane to continue cardiolipin synthesis. Fourth, magnesium-dependent phosphatidate cytidylyltransferase catalyzes the conversion of PA into CDP-diacylglycerol. Fifth, CDP-diacylglycerol--glycerol-3-phosphate 3-phosphatidyltransferase synthesizes phosphatidylglycerophosphate (PGP). Sixth, phosphatidylglycerophosphatase and protein-tyrosine phosphatase dephosphorylates PGP to form phosphatidylglycerol (PG). Last, cardiolipin synthase catalyzes the synthesis of cardiolipin by transferring a phosphatidyl group from a second CDP-diacylglycerol to PG. It requires a divalent metal cation cofactor.

References
PMID 15057822, PMID 22673903, PMID 15489334, PMID 15632090